Microbial metabolism in diverse environments - Cronobacter sakazakii ES15 (part 2 of 2)
KEGG pathway csk01120
Organism: Cronobacter sakazakii ES15 (Prokaryotes > Bacteria > Enterobacteria > Cronobacter)
Genes are placed on KEGG's reference pathway by orthology. The organism may not use every step.

Further reactions:
- 5-Aminolevulinate <=> Porphobilinogen. 2 5-Aminolevulinate <=> Porphobilinogen + 2 H2O (R00036, EC 4.2.1.24). Catalysed by porphobilinogen synthase: hemB (ES15_3016).
- Porphobilinogen <=> Hydroxymethylbilane. 4 Porphobilinogen + H2O <=> Hydroxymethylbilane + 4 Ammonia (R00084, EC 2.5.1.61). Catalysed by hydroxymethylbilane synthase: hemX1 (ES15_3684).
- Hydroxymethylbilane <=> Uroporphyrinogen III. Hydroxymethylbilane <=> Uroporphyrinogen III + H2O (R03165, EC 4.2.1.75). Catalysed by uroporphyrinogen-III synthase: hemD (ES15_3685).
- Uroporphyrinogen III <=> Precorrin 2. 2 S-Adenosyl-L-methionine + Uroporphyrinogen III <=> 2 S-Adenosyl-L-homocysteine + Precorrin 2 (R03194, EC 2.1.1.107). Catalysed by uroporphyrin-III C-methyltransferase / precorrin-2 dehydrogenase / sirohydrochlorin ferrochelatase: ES15_0293, cysG (ES15_0795); uroporphyrin-III C-methyltransferase: hemX2 (ES15_3686).
- Precorrin 2 <=> Sirohydrochlorin. Precorrin 2 + NAD+ <=> Sirohydrochlorin + NADH + H+ (R03947, EC 1.3.1.76). Catalysed by uroporphyrin-III C-methyltransferase / precorrin-2 dehydrogenase / sirohydrochlorin ferrochelatase: ES15_0293, cysG.
- Isocitrate <=> Glyoxylate. Isocitrate <=> Succinate + Glyoxylate (R00479, EC 4.1.3.1). Catalysed by isocitrate/methylisocitrate lyase: aceA.
- 3-Phospho-D-glycerate <=> 3-Phosphonooxypyruvate. 3-Phospho-D-glycerate + NAD+ <=> 3-Phosphonooxypyruvate + NADH + H+ (R01513, EC 1.1.1.95). Catalysed by D-3-phosphoglycerate dehydrogenase / 2-oxoglutarate reductase: serA (ES15_0690).
- Glycerone phosphate <=> Methylglyoxal. Glycerone phosphate <=> Methylglyoxal + Orthophosphate (R01016, EC 4.2.3.3). Catalysed by methylglyoxal synthase: mgsA (ES15_2483).
- D-Ribose 5-phosphate <=> 5-Phospho-alpha-D-ribose 1-diphosphate. ATP + D-Ribose 5-phosphate <=> AMP + 5-Phospho-alpha-D-ribose 1-diphosphate (R01049, EC 2.7.6.1). Catalysed by ribose-phosphate pyrophosphokinase: prsA1 (ES15_0309), prsA2 (ES15_1725).
- L-Serine <=> O-Acetyl-L-serine. L-Serine + Acetyl-CoA <=> O-Acetyl-L-serine + CoA (R00586, EC 2.3.1.30). Catalysed by serine O-acetyltransferase: cysE (ES15_0094).
- Hydrogen sulfide + O-Acetyl-L-serine <=> Acetate + L-Cysteine. O-Acetyl-L-serine + Hydrogen sulfide <=> L-Cysteine + Acetate (R00897, EC 2.5.1.47). Catalysed by cysteine synthase: cysK1 (ES15_1098), cysK2 (ES15_2933).
- L-Serine <=> 5,10-Methylenetetrahydromethanopterin. L-Serine + 5,6,7,8-Tetrahydromethanopterin <=> 5,10-Methylenetetrahydromethanopterin + Glycine + H2O (R09099, EC 2.1.2.1). Catalysed by glycine hydroxymethyltransferase: glyA.
- 2-Phospho-D-glycerate <=> 3-Phospho-D-glycerate (R01518, EC 5.4.2.11, 5.4.2.12). Catalysed by 2,3-bisphosphoglycerate-dependent phosphoglycerate mutase: gpmA (ES15_2681); 2,3-bisphosphoglycerate-independent phosphoglycerate mutase: gpmI (ES15_0089); 2,3-bisphosphoglycerate-dependent phosphoglycerate mutase: ES15_3322.
- alpha-D-Glucose 6-phosphate <=> beta-D-Fructose 6-phosphate (R02740, EC 5.3.1.9). Catalysed by glucose-6-phosphate isomerase: pgi.
- 4-Hydroxybenzoate <=> Phenol. 4-Hydroxybenzoate <=> Phenol + CO2 (R01238, EC 4.1.1.61). Catalysed by vanillate/4-hydroxybenzoate decarboxylase subunit C: ES15_0815; flavin prenyltransferase: ubiX1 (ES15_0814), ubiX2 (ES15_1161); vanillate/4-hydroxybenzoate decarboxylase subunit D: ES15_0816.
- Formate <=> CO2. Formate + NAD+ <=> H+ + CO2 + NADH (R00519, EC 1.17.1.9). Catalysed by formate dehydrogenase major subunit: ES15_3025, ES15_3774, ES15_3775; formate dehydrogenase iron-sulfur subunit: ES15_3776; formate dehydrogenase subunit gamma: ES15_3777.
- S-(Hydroxymethyl)glutathione <=> S-Formylglutathione. S-(Hydroxymethyl)glutathione + NAD+ <=> S-Formylglutathione + NADH + H+ (R06983, EC 1.1.1.284). Catalysed by S-(hydroxymethyl)glutathione dehydrogenase / alcohol dehydrogenase: frmA (ES15_1892).
- S-Formylglutathione <=> Formate. S-Formylglutathione + H2O <=> Formate + Glutathione (R00527, EC 3.1.2.12). Catalysed by S-formylglutathione hydrolase: yeiG (ES15_1325).
- D-Gluconic acid <=> 6-Phospho-D-gluconate. ATP + D-Gluconic acid <=> ADP + 6-Phospho-D-gluconate (R01737, EC 2.7.1.12). Catalysed by gluconokinase: gntK (ES15_0234).
- D-Gluconic acid <=> 2-Keto-D-gluconic acid. D-Gluconic acid + NADP+ <=> 2-Keto-D-gluconic acid + NADPH + H+ (R01739, EC 1.1.1.215). Catalysed by glyoxylate/hydroxypyruvate/2-ketogluconate reductase: ES15_0144.
- 2-Dehydro-3-deoxy-D-gluconate <=> (4S)-4,6-Dihydroxy-2,5-dioxohexanoate. 2-Dehydro-3-deoxy-D-gluconate + NAD+ <=> (4S)-4,6-Dihydroxy-2,5-dioxohexanoate + NADH + H+ (R01542, EC 1.1.1.127). Catalysed by 2-dehydro-3-deoxy-D-gluconate 5-dehydrogenase: kduD1 (ES15_0722), kduD2 (ES15_2290).
- L-Aspartate 4-semialdehyde <=> (2S,4S)-4-Hydroxy-2,3,4,5-tetrahydrodipicolinate. L-Aspartate 4-semialdehyde + Pyruvate <=> (2S,4S)-4-Hydroxy-2,3,4,5-tetrahydrodipicolinate + H2O (R10147, EC 4.3.3.7). Catalysed by 4-hydroxy-tetrahydrodipicolinate synthase: dapA (ES15_1042).
- 3-Hydroxypimeloyl-CoA <=> 3-Oxopimeloyl-CoA. 3-Hydroxypimeloyl-CoA + NAD+ <=> 3-Oxopimeloyl-CoA + NADH + H+ (R05305, EC 1.1.1.35). Catalysed by 3-hydroxyacyl-CoA dehydrogenase / enoyl-CoA hydratase / 3-hydroxybutyryl-CoA epimerase: fadJ; 3-hydroxyacyl-CoA dehydrogenase / enoyl-CoA hydratase / 3-hydroxybutyryl-CoA epimerase / enoyl-CoA isomerase: fadB.
- 3-Oxopimeloyl-CoA <=> Glutaryl-CoA. 3-Oxopimeloyl-CoA + CoA <=> Glutaryl-CoA + Acetyl-CoA (R05586, EC 2.3.1.16). Catalysed by acetyl-CoA acyltransferase: fadA1, fadA2.
- Xanthine <=> Urate. Xanthine + NAD+ + H2O <=> Urate + NADH + H+ (R02103, EC 1.17.1.4). Catalysed by xanthine dehydrogenase YagR molybdenum-binding subunit: yagR (ES15_0116); xanthine dehydrogenase YagS FAD-binding subunit: yagS (ES15_0115); xanthine dehydrogenase YagT iron-sulfur-binding subunit: yagT (ES15_0114).
- 5-Hydroxyisourate <=> 5-Hydroxy-2-oxo-4-ureido-2,5-dihydro-1H-imidazole-5-carboxylate. 5-Hydroxyisourate + H2O <=> 5-Hydroxy-2-oxo-4-ureido-2,5-dihydro-1H-imidazole-5-carboxylate (R06601, EC 3.5.2.17). Catalysed by 5-hydroxyisourate hydrolase: uraH (ES15_0105).
- Ammonia <=> L-Glutamine. ATP + L-Glutamate + Ammonia <=> ADP + Orthophosphate + L-Glutamine (R00253, EC 6.3.1.2). Catalysed by glutamine synthetase: glnA (ES15_0027).
- Dimethyl sulfide <=> Dimethyl sulfoxide. Dimethyl sulfide + Menaquinone + H2O <=> Dimethyl sulfoxide + Menaquinol (R09501, EC 1.8.5.3). Catalysed by anaerobic dimethyl sulfoxide reductase subunit A: dmsA1 (ES15_1928); anaerobic dimethyl sulfoxide reductase subunit B: ES15_1927.
- 3'-Phosphoadenylyl sulfate <=> Adenylyl sulfate. 3'-Phosphoadenylyl sulfate + H2O <=> Adenylyl sulfate + Orthophosphate (R00508, EC 3.1.3.7). Catalysed by 3'(2'), 5'-bisphosphate nucleotidase: cysQ (ES15_0521).
- O-Succinyl-L-homoserine + Hydrogen sulfide <=> L-Homocysteine + Succinate (R01288, EC 2.5.1.48). Catalysed by cystathionine gamma-synthase: metB (ES15_3737).
- Thiosulfate <=> Sulfite. Thiosulfate + Cyanide ion <=> Sulfite + Thiocyanate (R01931, EC 2.8.1.1). Catalysed by thiosulfate/3-mercaptopyruvate sulfurtransferase: sseA (ES15_1005); thiosulfate sulfurtransferase: glpE (ES15_0248).
- Carbamoyl phosphate <=> Ammonia + CO2. ATP + Ammonia + HCO3- <=> ADP + Carbamoyl phosphate + H2O (R00150, EC 2.7.2.2). Catalysed by carbamate kinase: ES15_3435.
- D-Glucose 1-phosphate <=> UDP-glucose. UTP + D-Glucose 1-phosphate <=> Diphosphate + UDP-glucose (R00289, EC 2.7.7.9). Catalysed by UTP--glucose-1-phosphate uridylyltransferase: galF (ES15_1415), galU (ES15_1760).
- UDP-glucose <=> UDP-glucuronate. UDP-glucose + H2O + 2 NAD+ <=> UDP-glucuronate + 2 NADH + 2 H+ (R00286, EC 1.1.1.22). Catalysed by UDPglucose 6-dehydrogenase: ugd (ES15_1761).
- O-Phospho-L-serine <=> L-Serine. O-Phospho-L-serine + H2O <=> L-Serine + Orthophosphate (R00582, EC 3.1.3.3). Catalysed by phosphoserine phosphatase: ES15_3340.
- (R)-Lactate <=> Pyruvate. (R)-Lactate + NAD+ <=> Pyruvate + NADH + H+ (R00704, EC 1.1.1.28). Catalysed by D-lactate dehydrogenase (quinone): dld (ES15_1348); D-lactate dehydrogenase: ldhA (ES15_1870).
- Ethanol <=> Acetaldehyde. Ethanol + NADP+ <=> Acetaldehyde + NADPH + H+ (R00746, EC 1.1.1.2). Catalysed by alcohol/geraniol dehydrogenase (NADP+): yjgB (ES15_3418); alcohol dehydrogenase (NADP+): yahK1 (ES15_0110), yahK2 (ES15_2025).
- Ethanol <=> Acetaldehyde. Ethanol + NAD+ <=> Acetaldehyde + NADH + H+ (R00754, EC 1.1.1.1). Catalysed by S-(hydroxymethyl)glutathione dehydrogenase / alcohol dehydrogenase: frmA; acetaldehyde dehydrogenase / alcohol dehydrogenase: adhE; alcohol dehydrogenase, propanol-preferring: adhP (ES15_1866); alcohol dehydrogenase: yiaY (ES15_3786).
- D-Fructose 1-phosphate <=> Glycerone phosphate. D-Fructose 1-phosphate <=> Glycerone phosphate + D-Glyceraldehyde (R02568, EC 4.1.2.13). Catalysed by fructose-bisphosphate aldolase, class II: fbaA; fructose-bisphosphate aldolase, class I: fbaB.
- D-Glucose 1-phosphate <=> alpha-D-Glucose. D-Glucose 1-phosphate + H2O <=> alpha-D-Glucose + Orthophosphate (R00947, EC 3.1.3.10). Catalysed by glucose-1-phosphatase: yihX (ES15_0040).
- alpha-D-Glucose <=> beta-D-Glucose (R01602, EC 5.1.3.3). Catalysed by aldose 1-epimerase: ES15_0034, galM (ES15_2680).
- beta-D-Glucose <=> beta-D-Glucose 6-phosphate. ATP + beta-D-Glucose <=> ADP + beta-D-Glucose 6-phosphate (R01600, EC 2.7.1.2). Catalysed by glucokinase: glk (ES15_1113).
- alpha-D-Glucose <=> alpha-D-Glucose 6-phosphate. ATP + alpha-D-Glucose <=> ADP + alpha-D-Glucose 6-phosphate (R01786, EC 2.7.1.2). Catalysed by glucokinase: glk.
- D-Glucose 1-phosphate <=> alpha-D-Glucose 6-phosphate (R00959, EC 5.4.2.2). Catalysed by phosphoglucomutase: ES15_2730.
- Butanal <=> Butanoyl-CoA. Butanal + CoA + NAD+ <=> Butanoyl-CoA + NADH + H+ (R01172, EC 1.2.1.10). Catalysed by acetaldehyde dehydrogenase / alcohol dehydrogenase: adhE.
- myo-Inositol <=> 2,4,6/3,5-Pentahydroxycyclohexanone. myo-Inositol + NAD+ <=> 2,4,6/3,5-Pentahydroxycyclohexanone + NADH + H+ (R01183, EC 1.1.1.18). Catalysed by myo-inositol 2-dehydrogenase / D-chiro-inositol 1-dehydrogenase: iolG (ES15_3056).
- 2,4,6/3,5-Pentahydroxycyclohexanone <=> 3D-3,5/4-Trihydroxycyclohexane-1,2-dione. 2,4,6/3,5-Pentahydroxycyclohexanone <=> 3D-3,5/4-Trihydroxycyclohexane-1,2-dione + H2O (R02782, EC 4.2.1.44). Catalysed by inosose dehydratase: iolE (ES15_3054).
- 3D-3,5/4-Trihydroxycyclohexane-1,2-dione <=> 5-Deoxy-D-glucuronate. 3D-3,5/4-Trihydroxycyclohexane-1,2-dione + H2O <=> 5-Deoxy-D-glucuronate (R08603, EC 3.7.1.22). Catalysed by 3D-(3,5/4)-trihydroxycyclohexane-1,2-dione acylhydrolase (decyclizing): iolD (ES15_3057).
- 5-Deoxy-D-glucuronate <=> 2-Deoxy-5-keto-D-gluconic acid (R08503, EC 5.3.1.30). Catalysed by 5-deoxy-glucuronate isomerase: iolB (ES15_3061).
- 2-Deoxy-5-keto-D-gluconic acid <=> 2-Deoxy-5-keto-D-gluconic acid 6-phosphate. 2-Deoxy-5-keto-D-gluconic acid + ATP <=> 2-Deoxy-5-keto-D-gluconic acid 6-phosphate + ADP (R05661, EC 2.7.1.92). Catalysed by 5-dehydro-2-deoxygluconokinase: iolC (ES15_3059).
- Benzoyl phosphate <=> Benzoate. Benzoyl phosphate + H2O <=> Benzoate + Orthophosphate (R01421, EC 3.6.1.7). Catalysed by acylphosphatase: acyP (ES15_2479).
- D-Glucuronate <=> D-Fructuronate (R01482, EC 5.3.1.12). Catalysed by glucuronate isomerase: ES15_3459.
- Pyridoxine <=> Pyridoxal. Pyridoxine + NADP+ <=> Pyridoxal + NADPH + H+ (R01708, EC 1.1.1.65). Catalysed by pyridoxine 4-dehydrogenase: ES15_0119.
- Pyridoxamine <=> Pyridoxal. Pyridoxamine + H2O + Oxygen <=> Pyridoxal + Ammonia + Hydrogen peroxide (R01710, EC 1.4.3.5). Catalysed by pyridoxamine 5'-phosphate oxidase: pdxH (ES15_2149).
- Pyridoxine <=> Pyridoxal. Pyridoxine + Oxygen <=> Pyridoxal + Hydrogen peroxide (R01711, EC 1.4.3.5). Catalysed by pyridoxamine 5'-phosphate oxidase: pdxH.
- L-Homoserine <=> O-Phospho-L-homoserine. ATP + L-Homoserine <=> ADP + O-Phospho-L-homoserine (R01771, EC 2.7.1.39). Catalysed by homoserine kinase: ES15_3312.
- O-Phospho-L-homoserine <=> L-Threonine. O-Phospho-L-homoserine + H2O <=> L-Threonine + Orthophosphate (R01466, EC 4.2.3.1). Catalysed by threonine synthase: ES15_3311.
- L-Threonine <=> Glycine. L-Threonine <=> Glycine + Acetaldehyde (R00751, EC 4.1.2.48). Catalysed by threonine aldolase: itaA (ES15_2562).
- L-Homoserine <=> L-Aspartate 4-semialdehyde. L-Homoserine + NAD+ <=> L-Aspartate 4-semialdehyde + NADH + H+ (R01773, EC 1.1.1.3). Catalysed by bifunctional aspartokinase / homoserine dehydrogenase 1: ES15_3313; bifunctional aspartokinase / homoserine dehydrogenase 2: metL.
- L-Homoserine <=> L-Aspartate 4-semialdehyde. L-Homoserine + NADP+ <=> L-Aspartate 4-semialdehyde + NADPH + H+ (R01775, EC 1.1.1.3). Catalysed by bifunctional aspartokinase / homoserine dehydrogenase 1: ES15_3313; bifunctional aspartokinase / homoserine dehydrogenase 2: metL.
- L-Homoserine <=> O-Succinyl-L-homoserine. Succinyl-CoA + L-Homoserine <=> CoA + O-Succinyl-L-homoserine (R01777, EC 2.3.1.46). Catalysed by homoserine O-succinyltransferase/O-acetyltransferase: metA (ES15_0371).
- Pectin <=> Pectate. Pectin + n H2O <=> n Methanol + Pectate (R02362, EC 3.1.1.11). Catalysed by pectinesterase: ES15_2669.
- 4-(4-Deoxy-alpha-D-gluc-4-enuronosyl)-D-galacturonate <=> 5-Dehydro-4-deoxy-D-glucuronate. 4-(4-Deoxy-alpha-D-gluc-4-enuronosyl)-D-galacturonate <=> 2 5-Dehydro-4-deoxy-D-glucuronate (R04382, EC 4.2.2.6). Catalysed by oligogalacturonide lyase: ES15_0720.
- L-Rhamnose <=> L-Rhamnulose (R02437, EC 5.3.1.14). Catalysed by L-rhamnose isomerase: rhaA (ES15_3762).
- L-Rhamnulose <=> L-Rhamnulose 1-phosphate. ATP + L-Rhamnulose <=> ADP + L-Rhamnulose 1-phosphate (R03014, EC 2.7.1.5). Catalysed by rhamnulokinase: rhaB (ES15_3761).
- L-Rhamnulose 1-phosphate <=> (S)-Lactaldehyde + Glycerone phosphate. L-Rhamnulose 1-phosphate <=> Glycerone phosphate + (S)-Lactaldehyde (R02263, EC 4.1.2.19). Catalysed by rhamnulose-1-phosphate aldolase: rhaD (ES15_3763).
- (S)-Lactaldehyde <=> (S)-Lactate. (S)-Lactaldehyde + NAD+ + H2O <=> (S)-Lactate + NADH + H+ (R01446, EC 1.2.1.22). Catalysed by lactaldehyde dehydrogenase / glycolaldehyde dehydrogenase: aldA.
- (S)-Lactate <=> Pyruvate. (S)-Lactate + NAD+ <=> Pyruvate + NADH + H+ (R00703, EC 1.1.1.27). Catalysed by L-lactate dehydrogenase: ldh (ES15_1967).
- D-Mannonate <=> D-Fructuronate. D-Mannonate + NAD+ <=> D-Fructuronate + NADH + H+ (R02454, EC 1.1.1.57). Catalysed by fructuronate reductase: uxuB (ES15_1936).
- N-Succinyl-LL-2,6-diaminoheptanedioate <=> LL-2,6-Diaminoheptanedioate. N-Succinyl-LL-2,6-diaminoheptanedioate + H2O <=> Succinate + LL-2,6-Diaminoheptanedioate (R02734, EC 3.5.1.18). Catalysed by succinyl-diaminopimelate desuccinylase: dapE (ES15_1049).
- LL-2,6-Diaminoheptanedioate <=> meso-2,6-Diaminoheptanedioate (R02735, EC 5.1.1.7). Catalysed by diaminopimelate epimerase: dapF (ES15_3680).
- meso-2,6-Diaminoheptanedioate <=> L-Lysine. meso-2,6-Diaminoheptanedioate <=> L-Lysine + CO2 (R00451, EC 4.1.1.20). Catalysed by diaminopimelate decarboxylase: lysA (ES15_0731).
- D-Fructose <=> D-Fructose 1-phosphate. Protein N(pi)-phospho-L-histidine + D-Fructose <=> Protein histidine + D-Fructose 1-phosphate (R03232, EC 2.7.1.202). Catalysed by fructose PTS system EIIBC or EIIC component: fruA (ES15_1319), ES15_3283.
- 2-Carboxy-2,5-dihydro-5-oxofuran-2-acetate <=> 2-Oxo-2,3-dihydrofuran-5-acetate. 2-Carboxy-2,5-dihydro-5-oxofuran-2-acetate <=> 2-Oxo-2,3-dihydrofuran-5-acetate + CO2 (R03470, EC 4.1.1.44). Catalysed by 4-carboxymuconolactone decarboxylase: pcaC (ES15_0985).
- Geraniol <=> Geranial. Geraniol + NADP+ <=> Geranial + NADPH + H+ (R03581, EC 1.1.1.183). Catalysed by alcohol/geraniol dehydrogenase (NADP+): yjgB.
- 7-Methyl-3-oxo-6-octenoyl-CoA <=> 5-Methylhex-4-enoyl-CoA + Acetyl-CoA. 7-Methyl-3-oxo-6-octenoyl-CoA + CoA <=> 5-Methylhex-4-enoyl-CoA + Acetyl-CoA (R08091, EC 2.3.1.16). Catalysed by acetyl-CoA acyltransferase: fadA1, fadA2.
- (2E)-5-Methylhexa-2,4-dienoyl-CoA <=> 3-Hydroxy-5-methylhex-4-enoyl-CoA. (2E)-5-Methylhexa-2,4-dienoyl-CoA + H2O <=> 3-Hydroxy-5-methylhex-4-enoyl-CoA (R08093, EC 4.2.1.17). Catalysed by 3-hydroxyacyl-CoA dehydrogenase / enoyl-CoA hydratase / 3-hydroxybutyryl-CoA epimerase: fadJ; 3-hydroxyacyl-CoA dehydrogenase / enoyl-CoA hydratase / 3-hydroxybutyryl-CoA epimerase / enoyl-CoA isomerase: fadB.
- 3-Hydroxy-5-methylhex-4-enoyl-CoA <=> 5-Methyl-3-oxo-4-hexenoyl-CoA. 3-Hydroxy-5-methylhex-4-enoyl-CoA + NAD+ <=> 5-Methyl-3-oxo-4-hexenoyl-CoA + NADH + H+ (R08094, EC 1.1.1.35). Catalysed by 3-hydroxyacyl-CoA dehydrogenase / enoyl-CoA hydratase / 3-hydroxybutyryl-CoA epimerase: fadJ; 3-hydroxyacyl-CoA dehydrogenase / enoyl-CoA hydratase / 3-hydroxybutyryl-CoA epimerase / enoyl-CoA isomerase: fadB.
- 5-Methyl-3-oxo-4-hexenoyl-CoA <=> 3-Methylcrotonyl-CoA. 5-Methyl-3-oxo-4-hexenoyl-CoA + CoA <=> 3-Methylcrotonyl-CoA + Acetyl-CoA (R08095, EC 2.3.1.16). Catalysed by acetyl-CoA acyltransferase: fadA1, fadA2.
- O-Phospho-L-serine <=> 3-Phosphonooxypyruvate. O-Phospho-L-serine + 2-Oxoglutarate <=> 3-Phosphonooxypyruvate + L-Glutamate (R04173, EC 2.6.1.52). Catalysed by phosphoserine aminotransferase: serC (ES15_2533).
- 2,3,4,5-Tetrahydrodipicolinate <=> (2S,4S)-4-Hydroxy-2,3,4,5-tetrahydrodipicolinate. 2,3,4,5-Tetrahydrodipicolinate + NAD+ + H2O <=> (2S,4S)-4-Hydroxy-2,3,4,5-tetrahydrodipicolinate + NADH + H+ (R04198, EC 1.17.1.8). Catalysed by 4-hydroxy-tetrahydrodipicolinate reductase: ES15_3280.
- 2,3,4,5-Tetrahydrodipicolinate <=> (2S,4S)-4-Hydroxy-2,3,4,5-tetrahydrodipicolinate. 2,3,4,5-Tetrahydrodipicolinate + NADP+ + H2O <=> (2S,4S)-4-Hydroxy-2,3,4,5-tetrahydrodipicolinate + NADPH + H+ (R04199, EC 1.17.1.8). Catalysed by 4-hydroxy-tetrahydrodipicolinate reductase: ES15_3280.
- Protoanemonin <=> cis-Acetylacrylate. Protoanemonin + H2O <=> cis-Acetylacrylate (R05510, EC 3.1.1.45). Catalysed by carboxymethylenebutenolidase: ES15_3661.
- 2,3,4,5-Tetrahydrodipicolinate <=> N-Succinyl-2-L-amino-6-oxoheptanedioate. Succinyl-CoA + 2,3,4,5-Tetrahydrodipicolinate + H2O <=> CoA + N-Succinyl-2-L-amino-6-oxoheptanedioate (R04365, EC 2.3.1.117). Catalysed by 2,3,4,5-tetrahydropyridine-2,6-dicarboxylate N-succinyltransferase: dapD (ES15_3165).
- N-Succinyl-LL-2,6-diaminoheptanedioate <=> N-Succinyl-2-L-amino-6-oxoheptanedioate. N-Succinyl-LL-2,6-diaminoheptanedioate + 2-Oxoglutarate <=> N-Succinyl-2-L-amino-6-oxoheptanedioate + L-Glutamate (R04475, EC 2.6.1.17). Catalysed by acetylornithine/N-succinyldiaminopimelate aminotransferase: argD (ES15_0301).
- cis-4-Carboxymethylenebut-2-en-4-olide <=> 2-Maleylacetate. cis-4-Carboxymethylenebut-2-en-4-olide + H2O <=> 2-Maleylacetate (R03893, EC 3.1.1.45). Catalysed by carboxymethylenebutenolidase: ES15_3661.
- trans-3-Chloro-2-propene-1-ol <=> trans-3-Chloroallyl aldehyde. trans-3-Chloro-2-propene-1-ol + NAD+ <=> trans-3-Chloroallyl aldehyde + NADH + H+ (R05233, EC 1.1.1.1). Catalysed by S-(hydroxymethyl)glutathione dehydrogenase / alcohol dehydrogenase: frmA; acetaldehyde dehydrogenase / alcohol dehydrogenase: adhE; alcohol dehydrogenase, propanol-preferring: adhP; alcohol dehydrogenase: yiaY.
- cis-3-Chloro-2-propene-1-ol <=> cis-3-Chloroallyl aldehyde. cis-3-Chloro-2-propene-1-ol + NAD+ <=> cis-3-Chloroallyl aldehyde + NADH + H+ (R05234, EC 1.1.1.1). Catalysed by S-(hydroxymethyl)glutathione dehydrogenase / alcohol dehydrogenase: frmA; acetaldehyde dehydrogenase / alcohol dehydrogenase: adhE; alcohol dehydrogenase, propanol-preferring: adhP; alcohol dehydrogenase: yiaY.
- Benzoylacetyl-CoA <=> Benzoyl-CoA. Benzoylacetyl-CoA + CoA <=> Benzoyl-CoA + Acetyl-CoA (R05506, EC 2.3.1.16). Catalysed by acetyl-CoA acyltransferase: fadA1, fadA2.
- cis-2-Chloro-4-carboxymethylenebut-2-en-1,4-olide <=> 2-Chloromaleylacetate. cis-2-Chloro-4-carboxymethylenebut-2-en-1,4-olide + H2O <=> 2-Chloromaleylacetate (R05511, EC 3.1.1.45). Catalysed by carboxymethylenebutenolidase: ES15_3661.
- trans-4-Carboxymethylenebut-2-en-4-olide <=> 2-Maleylacetate. trans-4-Carboxymethylenebut-2-en-4-olide + H2O <=> 2-Maleylacetate (R06838, EC 3.1.1.45). Catalysed by carboxymethylenebutenolidase: ES15_3661.
- Urea-1-carboxylate <=> CO2. Urea-1-carboxylate + H2O <=> 2 CO2 + 2 Ammonia (R00005, EC 3.5.1.54). Catalysed by allophanate hydrolase: ES15_1949.
- D-Mannonate <=> 2-Dehydro-3-deoxy-D-gluconate. D-Mannonate <=> 2-Dehydro-3-deoxy-D-gluconate + H2O (R05606, EC 4.2.1.8). Catalysed by mannonate dehydratase: uxuA (ES15_1313); mannonate dehydratase: ES15_1934.
- 2,5-Dichloro-carboxymethylenebut-2-en-4-olide <=> 2,5-Dichloro-4-oxohex-2-enedioate. 2,5-Dichloro-carboxymethylenebut-2-en-4-olide + H2O <=> 2,5-Dichloro-4-oxohex-2-enedioate (R06835, EC 3.1.1.45). Catalysed by carboxymethylenebutenolidase: ES15_3661.
- 1-Hydroxymethylnaphthalene <=> 1-Naphthaldehyde. 1-Hydroxymethylnaphthalene + NAD+ <=> 1-Naphthaldehyde + NADH + H+ (R06917, EC 1.1.1.1). Catalysed by S-(hydroxymethyl)glutathione dehydrogenase / alcohol dehydrogenase: frmA; acetaldehyde dehydrogenase / alcohol dehydrogenase: adhE; alcohol dehydrogenase, propanol-preferring: adhP; alcohol dehydrogenase: yiaY.
- (2-Naphthyl)methanol <=> 2-Naphthaldehyde. (2-Naphthyl)methanol + NAD+ <=> 2-Naphthaldehyde + NADH + H+ (R06927, EC 1.1.1.1). Catalysed by S-(hydroxymethyl)glutathione dehydrogenase / alcohol dehydrogenase: frmA; acetaldehyde dehydrogenase / alcohol dehydrogenase: adhE; alcohol dehydrogenase, propanol-preferring: adhP; alcohol dehydrogenase: yiaY.
- Trinitrotoluene <=> 4-Hydroxylamino-2,6-dinitrotoluene. Trinitrotoluene + 2 NADPH + 2 H+ <=> 4-Hydroxylamino-2,6-dinitrotoluene + 2 NADP+ + H2O (R08014, EC 1.-.-.-). Catalysed by nitroreductase: nfsA (ES15_2584); nitroreductase / dihydropteridine reductase: ES15_2032; N-ethylmaleimide reductase: nemA (ES15_2163).
- Trinitrotoluene <=> 4-Hydroxylamino-2,6-dinitrotoluene. Trinitrotoluene + 2 NADH + 2 H+ <=> 4-Hydroxylamino-2,6-dinitrotoluene + 2 NAD+ + H2O (R08017, EC 1.-.-.-). Catalysed by nitroreductase: nfsA; nitroreductase / dihydropteridine reductase: ES15_2032; N-ethylmaleimide reductase: nemA.
- Trinitrotoluene <=> 2-Hydroxylamino-4,6-dinitrotoluene. Trinitrotoluene + 2 NADH + 2 H+ <=> 2-Hydroxylamino-4,6-dinitrotoluene + 2 NAD+ + H2O (R08042, EC 1.-.-.-). Catalysed by nitroreductase: nfsA; nitroreductase / dihydropteridine reductase: ES15_2032; N-ethylmaleimide reductase: nemA.
- Nerol <=> cis-Citral. Nerol + NADP+ <=> cis-Citral + NADPH + H+ (R08083, EC 1.1.1.183). Catalysed by alcohol/geraniol dehydrogenase (NADP+): yjgB.
- 5-Fluoromuconolactone <=> 2-Maleylacetate. 5-Fluoromuconolactone + H2O <=> 2-Maleylacetate + Hydrofluoric acid (R08120, EC 3.1.1.45). Catalysed by carboxymethylenebutenolidase: ES15_3661.
- 4-Fluoromuconolactone <=> 2-Maleylacetate. 4-Fluoromuconolactone + H2O <=> 2-Maleylacetate + Hydrofluoric acid (R08121, EC 3.1.1.45). Catalysed by carboxymethylenebutenolidase: ES15_3661.
- 2,3,5-Trichlorodienelactone <=> 2,3,5-Trichloromaleylacetate. 2,3,5-Trichlorodienelactone + H2O <=> 2,3,5-Trichloromaleylacetate (R09136, EC 3.1.1.45). Catalysed by carboxymethylenebutenolidase: ES15_3661.
- 3-Chloro-2-methyldienelactone <=> 3-Chloro-2-methylmaleylacetate. 3-Chloro-2-methyldienelactone + H2O <=> 3-Chloro-2-methylmaleylacetate (R09220, EC 3.1.1.45). Catalysed by carboxymethylenebutenolidase: ES15_3661.
- 2-Chloro-5-methyl-cis-dienelactone <=> 2-Chloro-5-methylmaleylacetate. 2-Chloro-5-methyl-cis-dienelactone + H2O <=> 2-Chloro-5-methylmaleylacetate (R09222, EC 3.1.1.45). Catalysed by carboxymethylenebutenolidase: ES15_3661.
- 1D-chiro-Inositol <=> 1-Keto-D-chiro-inositol. 1D-chiro-Inositol + NAD+ <=> 1-Keto-D-chiro-inositol + NADH + H+ (R09951, EC 1.1.1.369). Catalysed by myo-inositol 2-dehydrogenase / D-chiro-inositol 1-dehydrogenase: iolG.
- 1-Keto-D-chiro-inositol <=> 2,4,6/3,5-Pentahydroxycyclohexanone (R09952, EC 5.3.99.11). Catalysed by 2-keto-myo-inositol isomerase: iolI (ES15_3063).
- Methanesulfonic acid <=> Sulfite. Methanesulfonic acid + Reduced FMN + Oxygen <=> FMN + Sulfite + H2O + Formaldehyde (R10206, EC 1.14.14.34, 1.14.14.5). Catalysed by FMN reductase: ssuE (ES15_2502); alkanesulfonate monooxygenase: ssuD (ES15_2504).
- 3,24-Dioxocholest-4-en-26-oyl-CoA <=> 3-Oxochol-4-en-24-oyl-CoA. 3,24-Dioxocholest-4-en-26-oyl-CoA + CoA <=> 3-Oxochol-4-en-24-oyl-CoA + Propanoyl-CoA (R13467, EC 2.3.1.16). Catalysed by acetyl-CoA acyltransferase: fadA1, fadA2.
- 3,22-Dioxochol-4-en-24-oyl-CoA <=> 3-Oxopregnene-20-carboxyl-CoA. 3,22-Dioxochol-4-en-24-oyl-CoA + CoA <=> 3-Oxopregnene-20-carboxyl-CoA + Acetyl-CoA (R13471, EC 2.3.1.16). Catalysed by acetyl-CoA acyltransferase: fadA1, fadA2.
- 3-[(3aS,4S,5R,7aS)-5-Hydroxy-7a-methyl-1-oxooctahydro-1H-inden-4-yl]-3-oxopropanoyl-CoA <=> (3aS,4S,5R,7aS)-5-Hydroxy-7a-methyl-1-oxooctahydro-1H-indene-4-carboxyl-CoA + Acetyl-CoA. 3-[(3aS,4S,5R,7aS)-5-Hydroxy-7a-methyl-1-oxooctahydro-1H-inden-4-yl]-3-oxopropanoyl-CoA + CoA <=> (3aS,4S,5R,7aS)-5-Hydroxy-7a-methyl-1-oxooctahydro-1H-indene-4-carboxyl-CoA + Acetyl-CoA (R13479, EC 2.3.1.16). Catalysed by acetyl-CoA acyltransferase: fadA1, fadA2.
- 9-Carboxy-6-methyl-3,7-dioxononanoyl-CoA <=> 7-Carboxy-4-methyl-5-oxoheptanoyl-CoA. 9-Carboxy-6-methyl-3,7-dioxononanoyl-CoA + CoA <=> 7-Carboxy-4-methyl-5-oxoheptanoyl-CoA + Acetyl-CoA (R13483, EC 2.3.1.16). Catalysed by acetyl-CoA acyltransferase: fadA1, fadA2.
- Guanidine <=> Carboxyguanidine. ATP + Guanidine + HCO3- <=> ADP + Orthophosphate + Carboxyguanidine (R13626, EC 6.3.4.26). Catalysed by urea/guanidine carboxylase: ES15_1950.

Other genes on the map:
- kduI (ES15_0450): 5-keto-4-deoxyuronate isomerase [K01815; EC 5.3.1.17]
- ES15_0998: ferredoxin, 2Fe-2S type, ISC system [K04755]
- kdgF (ES15_0728): pectin degradation protein KdgF [K26933; EC 4.2.99.25]

Modules complete in this genome:
- Pentose phosphate pathway (Pentose phosphate cycle) (M00004)
- Pentose phosphate pathway, oxidative phase, glucose-6P => ribulose-5P (M00006)
- Pentose phosphate pathway, non-oxidative phase, fructose-6P => ribose-5P (M00007)
- Entner-Doudoroff pathway, glucose-6P => glyceraldehyde-3P + pyruvate (M00008)
- Assimilatory sulfate reduction, sulfate => H2S (M00176)
- Assimilatory nitrate reduction, nitrate => ammonia (M00531)
- Dissimilatory nitrate reduction, nitrate => ammonia (M00530)
- Galacturonate degradation, bacteria, galacturonate => pyruvate + glyceraldehyde-3P (M00631)
- Phosphate acetyltransferase-acetate kinase pathway, acetyl-CoA => acetate (M00579)
- CAM (Crassulacean acid metabolism), dark (M00168)
